KB18 (AGStecher/OMM12-Resource): glycolysis V (Pyrococcus)
Organism: Acutalibacter muris
20 reactions and 6 genes.

reaction | equation | compartment | EC | gene rule | PMID
rxn00459_c0: 2-phospho-D-glycerate hydro-lyase (phosphoenolpyruvate-forming) | 2-Phospho-D-glycerate <=> H2O + Phosphoenolpyruvate | cytosol | 4.2.1.11 | QQR29671_1 | -
rxn00148_c0: ATP:pyruvate 2-O-phosphotransferase | H+ + ADP + Phosphoenolpyruvate => Pyruvate + ATP | cytosol | 2.7.1.40 | QQR28601_1 | -
rxn00304_c0: GTP:pyruvate 2-O-phosphotransferase | H+ + Phosphoenolpyruvate + GDP => Pyruvate + GTP | cytosol | 2.7.1.40 | QQR28601_1 | -
rxn00411_c0: CTP:pyruvate 2-O-phosphotransferase | H+ + Phosphoenolpyruvate + CDP => Pyruvate + CTP | cytosol | 2.7.1.40 | QQR28601_1 | -
rxn00460_c0: UTP:pyruvate 2-O-phosphotransferase | H+ + UDP + Phosphoenolpyruvate => Pyruvate + UTP | cytosol | 2.7.1.40 | QQR28601_1 | -
rxn00517_c0: ITP:pyruvate 2-O-phosphotransferase | H+ + Phosphoenolpyruvate + IDP => Pyruvate + ITP | cytosol | 2.7.1.40 | QQR28601_1 | -
rxn00840_c0: dATP:pyruvate 2-O-phosphotransferase | H+ + Phosphoenolpyruvate + dADP => Pyruvate + dATP | cytosol | 2.7.1.40 | QQR28601_1 | -
rxn01354_c0: dGTP:pyruvate 2-O-phosphotransferase | H+ + Phosphoenolpyruvate + dGDP => Pyruvate + dGTP | cytosol | 2.7.1.40 | QQR28601_1 | -
rxn01667_c0: NTP:pyruvate O2-phosphotransferase | H+ + Phosphoenolpyruvate + NDP => Pyruvate + NTP | cytosol | 2.7.1.40 | QQR28601_1 | -
rxn00558_c0: D-glucose-6-phosphate aldose-ketose-isomerase | D-glucose-6-phosphate <=> D-fructose-6-phosphate | cytosol | 5.3.1.9 | QQR29213_1 | -
rxn02380_c0: beta-D-Glucose 6-phosphate ketol-isomerase | beta-D-Glucose 6-phosphate <=> D-fructose-6-phosphate | cytosol | 5.3.1.9 | QQR29213_1 | -
rxn00786_c0: D-fructose-1,6-bisphosphate D-glyceraldehyde-3-phosphate-lyase (glycerone-phosphate-forming) | D-fructose-1,6-bisphosphate <=> Glycerone-phosphate + Glyceraldehyde3-phosphate | cytosol | 4.1.2.13, 4.1.2.7 | QQR30528_1 | -
rxn00747_c0: D-glyceraldehyde-3-phosphate aldose-ketose-isomerase | Glyceraldehyde3-phosphate <=> Glycerone-phosphate | cytosol | 5.3.1.1 | QQR29238_1 | -
rxn01334_c0: Sedoheptulose 1,7-bisphosphate D-glyceraldehyde-3-phosphate-lyase | Sedoheptulose 1,7-bisphosphate <=> Glycerone-phosphate + D-Erythrose4-phosphate | cytosol | 4.1.2.13, 4.1.2.7 | QQR30528_1 | -
rxn01870_c0: D-Fructose 1-phosphate D-glyceraldehyde-3-phosphate-lyase | D-fructose-1-phosphate <=> Glycerone-phosphate + D-Glyceraldehyde | cytosol | 4.1.2.13, 4.1.2.7 | QQR30528_1 | -
rxn15116_c0: beta-D-fructose-1,6-bisphosphate D-glyceraldehyde-3-phosphate-lyase (glycerone-phosphate-forming) | 1,6-di-O-phosphonato-beta-D-fructofuranose <=> Glycerone-phosphate + Glyceraldehyde3-phosphate | cytosol | 4.1.2.13, 4.1.2.7 | QQR30528_1 | -
rxn01106_c0: 2-Phospho-D-glycerate 2,3-phosphomutase | 2-Phospho-D-glycerate <=> 3-Phosphoglycerate | cytosol | 5.4.2.12 | QQR29236_1 | -
rxn01977_c0: alpha-D-Glucose 6-phosphate ketol-isomerase | D-glucose-6-phosphate <=> beta-D-Glucose 6-phosphate | cytosol | 5.3.1.9 | QQR29213_1 | -
rxn02936_c0: 3-Phospho-D-erythronate hydro-lyase | 3-Phospho-D-erythronate <=> H2O + Phosphoenol-4-deoxy-3-tetrulosonate | cytosol | 4.2.1.11 | QQR29671_1 | -
rxn15364_c0: alpha-D-Glucose 6-phosphate ketol-isomerase | 6-O-phosphonato-alpha-D-glucopyranose <=> 6-O-phosphonato-beta-D-fructofuranose | cytosol | 5.3.1.9 | QQR29213_1 | -

Genes: QQR28601_1, QQR29671_1, QQR29213_1, QQR29238_1, QQR30528_1, QQR29236_1